A KEGG organism pathway
Organism: Rhodococcus sp. 2G (Prokaryotes > Bacteria > Actinomycetota > Rhodococcus)
Derived from the reference map by orthology, which does not show that the pathway is active here.
Only part of this genome's gene assignments is listed here.

Reactions
- Carboxyguanidine + H2O <=> Urea-1-carboxylate + Ammonia (R13628, EC 3.5.1.140). Catalysed by carboxyguanidine deiminase: BO226_03370.

This pathway is Atrazine degradation - Rhodococcus sp. 2G.
KEGG pathway rhzg00791
Class: Metabolism > Xenobiotics biodegradation and metabolism
